Generated by homology with MetaCyc database (JunGeng/Microbiota-D3): pentose phosphate pathway (partial)
Organism: Ruminococcus sp.
3 reactions and 2 genes.

reaction | equation | compartment | EC | gene rule | PMID
RIBULP3EPIM-RXN: ribulose-phosphate 3-epimerase;ribulose phosphate 3-epimerase;pentose-5-phosphate 3-epimerase | D-ribulose 5-phosphate <-> D-xylulose 5-phosphate | system | 5.1.3.1 | YP_007783911.1 | -
2TRANSKETO-RXN: transketolase;D-fructose 6-phosphate:D-glyceraldehyde-3-phosphate glycolaldehydetransferase | D-erythrose 4-phosphate + D-xylulose 5-phosphate <-> beta-D-fructofuranose 6-phosphate + D-glyceraldehyde 3-phosphate | system | 2.2.1.1 | YP_007783465.1 | -
1TRANSKETO-RXN: transketolase;sedoheptulose-7-phosphate:D-glyceraldehyde-3-phosphate glycoaldehyde transferase | Sedoheptulose7-phosphate + D-glyceraldehyde 3-phosphate <-> ribose-5-phosphate + D-xylulose 5-phosphate | system | 2.2.1.1 | YP_007783465.1 | -